Glutamate metabolism in Enterococcus faecium UAA716
Subsystem of AGORA2 Enterococcus faecium UAA716, a genome-scale metabolic model of Enterococcus faecium UAA716, version 2.01. It holds 6 reactions and 6 genes.

reaction | equation | compartment | EC | gene rule | PMID
glutamate racemase | D-Glutamate <=> L-glutamate | cytosol | 5.1.1.3 | 1157455.3.1520.peg | -
L-Alanine Transaminase | 2-Oxoglutarate + L-alanine <=> L-glutamate + Pyruvate | cytosol | 2.6.1.2 | 1157455.3.1634.peg | -
Glutamine Synthetase | ATP + L-glutamate + Ammonium => ADP + L-glutamine + H+ + phosphate | cytosol | 6.3.1.2 | 1157455.3.1985_18.peg | -
glutaminase | L-glutamine + H2O => L-glutamate + Ammonium | cytosol | 1.4.1.13, 1.4.7.1, 3.5.1.2, 3.5.1.38, 4.3.3.6, 6.3.4.2, 6.3.5.2, 6.3.5.4, 6.3.5.5 | 1157455.3.1339.peg | -
Glutamate Decarboxylase | L-glutamate + H+ => 4-Aminobutanoate + CO2 | cytosol | 4.1.1.15 | SK1_RS04715 | -
glutamate dehydrogenase (NADP) | L-glutamate + H2O + NADP+ <=> 2-Oxoglutarate + H+ + NADPH + Ammonium | cytosol | 1.4.1.4 | 1157455.3.1012_8.peg | -

Genes: 1157455.3.1634.peg, 1157455.3.1985_18.peg, SK1_RS04715, 1157455.3.1012_8.peg, 1157455.3.1339.peg, 1157455.3.1520.peg